Streptomycin biosynthesis in Aliivibrio salmonicida
Subsystem of Aliivibrio_salmonicida_A_A25_bc69_testmultiplegenomes (TheMEMOLab/SalmonMicrobialGenomeAtlas_SMGA), a genome-scale metabolic model of Aliivibrio salmonicida. It holds 5 reactions and 1 gene.
The model file names no subsystems; reactions are grouped by the subsystem or pathway that their identifiers have in BiGG, VMH, KEGG or MetaCyc, so a group may be only a fragment of its pathway.

reaction | equation | compartment | EC | gene rule | PMID
R_rxn00883: 1D myo Inositol 3 phosphate phosphohydrolase | H2O + 1D-myo-Inositol 3-phosphate -> Phosphate + Myo-Inositol | cytosol | 3.1.3.25 | Aliivibrio_salmonicida_A_A25_bc69__testmultiplegenomes.RAST.CDS.605 | -
R_rxn01675: dTTP alpha D glucose 1 phosphate thymidylyltransferase | D-Glucose 1-phosphate + DTTP -> Diphosphate + DTDPglucose | cytosol | 2.7.7.24 | unknown gene | -
R_rxn01997: dTDPglucose 4 6 hydro lyase | DTDPglucose -> H2O + DTDP-4-dehydro-6-deoxy-D-glucose | cytosol | 4.2.1.46 | unknown gene | -
R_rxn02000: dTDP 4 dehydro 6 deoxy D glucose 3 5 epimerase | DTDP-4-dehydro-6-deoxy-D-glucose -> DTDP-4-dehydro-6-deoxy-L-mannose | cytosol | 5.1.3.13 | unknown gene | -
R_rxn02003: dTDP 6 deoxy L mannose NADP plus 4 oxidoreductase | H+ + NADPH + DTDP-4-dehydro-6-deoxy-L-mannose -> NADP+ + DTDP-L-rhamnose | cytosol | 1.1.1.133 | unknown gene | -